Cardiolipin Biosynthesis CL(20:5(5Z,8Z,11Z,14Z,17Z)/18:4(6Z,9Z,12Z,15Z)/18:2(9Z,12Z)/18:2(9Z,12Z)) (SMP0707980)

Organism: Rattus norvegicus
Category: Metabolite Pathway / Metabolic

Summary
Cardiolipin (CL) is an important component of the inner mitochondrial membrane where it constitutes about 20% of the total lipid composition. It is essential for the optimal function of numerous enzymes that are involved in mitochondrial energy metabolism (Wikipedia). Cardiolipin biosynthesis occurs mainly in the mitochondria, but there also exists an alternative synthesis route for CDP-diacylglycerol that takes place in the endoplasmic reticulum. This second route may supplement this pathway. All membrane-localized enzymes are coloured dark green in the image. First, dihydroxyacetone phosphate (or glycerone phosphate) from glycolysis is used by the cytosolic enzyme glycerol-3-phosphate dehydrogenase [NAD(+)] to synthesize sn-glycerol 3-phosphate. Second, the mitochondrial outer membrane enzyme glycerol-3-phosphate acyltransferase esterifies an acyl-group to the sn-1 position of sn-glycerol 3-phosphate to form 1-acyl-sn-glycerol 3-phosphate (lysophosphatidic acid or LPA). Third, the enzyme 1-acyl-sn-glycerol-3-phosphate acyltransferase converts LPA into phosphatidic acid (PA or 1,2-diacyl-sn-glycerol 3-phosphate) by esterifying an acyl-group to the sn-2 position of the glycerol backbone. PA is then transferred to the inner mitochondrial membrane to continue cardiolipin synthesis. Fourth, magnesium-dependent phosphatidate cytidylyltransferase catalyzes the conversion of PA into CDP-diacylglycerol. Fifth, CDP-diacylglycerol--glycerol-3-phosphate 3-phosphatidyltransferase synthesizes phosphatidylglycerophosphate (PGP). Sixth, phosphatidylglycerophosphatase and protein-tyrosine phosphatase dephosphorylates PGP to form phosphatidylglycerol (PG). Last, cardiolipin synthase catalyzes the synthesis of cardiolipin by transferring a phosphatidyl group from a second CDP-diacylglycerol to PG. It requires a divalent metal cation cofactor.

References
PMID 15057822, PMID 22673903, PMID 15489334, PMID 15632090